Amino acids and related molecules in an organism or community that the file does not name
Subsystem of SRR9219860.asm1 (Gibbons-Lab/2021_microbiome_course_data), a genome-scale metabolic model of an organism or community that the file does not name. It holds 20 reactions and 20 genes.
The model file names no subsystems; reactions are grouped by the subsystem or pathway that their identifiers have in BiGG, VMH, KEGG or MetaCyc, so a group may be only a fragment of its pathway.

- Acetyl-CoA + H2O + 2,3,4,5-Tetrahydrodipicolinate ⇌ N Acetyl L 2 amino 6 oxopimelate + CoA in the cytosol. Tetrahydrodipicolinate acetyltransferase (EC 2.3.1.-, 2.3.1.89), encoded by k141_2028_11.
- N Acetyl L 2 amino 6 oxopimelate + L-Glutamate → N6 Acetyl LL 2 6 diaminopimelate + 2-Oxoglutarate in the cytosol. Acetyl L L diaminopimelate aminotransferase, encoded by k141_1592_20.
- N6 Acetyl LL 2 6 diaminopimelate + H2O ⇌ LL-2,6-Diaminoheptanedioate + Acetate in the cytosol. N6 acetyl LL 2 6 diaminoheptanedioate amidohydrolase, encoded by k141_360_164.
- L-Glutamate + 3-(Imidazol-4-yl)-2-oxopropyl phosphate ⇌ 2-Oxoglutarate + L-Histidinol phosphate in the cytosol. Histidinol phosphate transaminase (EC 2.6.1.9), encoded by k141_2146_222.
- 2-Oxoglutarate + L Ornithine → L-Glutamate 5-semialdehyde + L-Glutamate in the cytosol. Ornithine transaminase (EC 2.6.1.13), encoded by k141_1056_459.
- Reduced glutathione + H2O ⇌ Cys Gly + L-Glutamate in the extracellular space. Gamma glutamyltransferase (EC 3.4.19.13), encoded by k141_1271_89.
- 3-Hydroxy-2-methylpropanoate + NAD+ → 2-Methyl-3-oxopropanoate + H+ + NADH in the cytosol. 3 hydroxyisobutyrate dehydrogenase, encoded by k141_229_13 or k141_2386_36.
- L-Glutamine + 5-[(5-phospho-1-deoxyribulos-1-ylamino)methylideneamino]-1-(5-phosphoribosyl)imidazole-4-carboxamide → 5-Amino-1-(5-Phospho-D-ribosyl)imidazole-4-carboxamide + D-erythro-1-(Imidazol-4-yl)glycerol 3-phosphate + L-Glutamate + H+ in the cytosol. Imidazole glycerol 3 phosphate synthase (EC 2.4.2.-, 4.1.3.-), encoded by k141_2146_218 or (k141_2146_218 and k141_2146_220).
- D-erythro-1-(Imidazol-4-yl)glycerol 3-phosphate → H2O + 3-(Imidazol-4-yl)-2-oxopropyl phosphate in the cytosol. Imidazoleglycerol phosphate dehydratase (EC 4.2.1.19), encoded by k141_1968_1 or k141_2146_221.
- 4-Imidazolone-5-propanoate + H2O → N-Formimidoyl-L-glutamate in the cytosol. Imidazolonepropionase (EC 3.5.2.7), encoded by k141_2386_34.
- L Methionine S oxide + Reduced thioredoxin → H2O + L-Methionine + Oxidized thioredoxin in the cytosol. L methionine S oxide reductase  trdrd (EC 1.8.4.13, 1.8.4.14), encoded by k141_1804_17.
- Hydrogen peroxide + L-Methionine → H2O + L methionine R oxide in the cytosol. L methionine R oxide  H2O2, encoded by k141_624_192.
- L methionine R oxide + Reduced thioredoxin → H2O + L-Methionine + Oxidized thioredoxin in the cytosol. L methionine R oxide reductase  trdrd, encoded by k141_624_192.
- CoA + S Methylmalonate semialdehyde + NAD+ → CO2 + NADH + Propanoyl-CoA in the cytosol. Methylmalonate semialdehyde dehydrogenase  acylating, encoded by k141_2208_188.
- Carbamoyl phosphate + L Ornithine ⇌ L-Citrulline + H+ + Phosphate in the cytosol. Ornithine carbamoyltransferase (EC 2.1.3.3), encoded by k141_1940_1.
- H2O + 1-(5-Phosphoribosyl)-AMP → 1-(5-Phosphoribosyl)-5-[(5-phosphoribosylamino)methylideneamino]imidazole-4-carboxamide in the cytosol. Phosphoribosyl AMP cyclohydrolase (EC 3.5.4.19), encoded by k141_2146_217.
- L-Cysteate + H+ → CO2 + Taurine in the cytosol. Sulfinoalanine decarboxylase (EC 4.1.1.15, 4.1.1.29), no gene assigned.
- Methanethiol + O-Succinyl-L-homoserine → H+ + L-Methionine + Succinate in the cytosol. O succinylhomoserine lyase  methanethiol (EC 4.2.99.9), encoded by k141_229_72.
- L-Cysteine + H2O → Hydrogen sulfide + Ammonium + Pyruvate in the cytosol. Tryptophanase  L cysteine (EC 4.4.1.1, 4.4.1.28, 4.4.1.8), encoded by k141_229_72.
- 2-keto-4-methylthiobutyrate + L-Aspartate → L-Methionine + Oxaloacetate in the cytosol. 2 keto 4 methylthiobutyrate transamination, encoded by k141_2208_115.

Genes: k141_360_164, k141_2028_11, k141_1592_20, k141_1271_89, k141_229_13, k141_2386_36, k141_2146_222, k141_2146_218, k141_2146_220, k141_1968_1, k141_2146_221, k141_2386_34, k141_624_192, k141_1804_17, k141_2208_188, k141_1940_1, k141_1056_459, k141_2146_217, k141_229_72, k141_2208_115